iPS189_v4 (Waschina/gapseqEval): Oxidative Phosphorylation
Organism: Mycoplasmoides genitalium G37
4 reactions and 10 genes.
The model file names no subsystems; reactions are grouped by the subsystem or pathway that their identifiers have in BiGG, VMH, KEGG or MetaCyc, so a group may be only a fragment of its pathway.

reaction | equation | compartment | EC | gene rule | PMID
ATP synthase (four protons for one ATP) | 4 H+ [extracellular] + ADP [cytoplasm] + Phosphate [cytoplasm] <=> 3 H+ [cytoplasm] + ATP [cytoplasm] + H2O [cytoplasm] | several | 3.6.3.14 | MG399 and MG400 and MG401 and MG402 and MG403 and MG404 and MG405 | -
calcium efflux  via ABC system | ATP [cytoplasm] + H2O [cytoplasm] + Calcium [extracellular] => H+ [cytoplasm] + ADP [cytoplasm] + Phosphate [cytoplasm] + Calcium [cytoplasm] | several | 3.6.3, 3.6.3.8 | MG071 | -
NADH dehydrogenase (Menaquinone 7 & 2 protons) | 3 H+ [cytoplasm] + Menaquinone 7 [cytoplasm] + NADH [cytoplasm] => 2 H+ [extracellular] + Menaquinol 7 [cytoplasm] + NAD+ [cytoplasm] | several | 1.6.5.3 | MG275 | -
thioredoxin reductase (NADPH) | H+ + NADPH + Oxidized thioredoxin => NADP+ + Reduced thioredoxin | cytoplasm | 1.8.1.9 | MG102 | -

Genes: MG399, MG400, MG401, MG402, MG403, MG404, MG405, MG071, MG275, MG102